Tyrosine, Tryptophan, and Phenylalanine Metabolism in Escherichia coli str. K-12 substr. MG1655
Subsystem of iML1515_old (hongzhonglu/AlphaGEM), a genome-scale metabolic model of Escherichia coli str. K-12 substr. MG1655. It holds 24 reactions and 24 genes.

1. 3-deoxy-D-arabino-heptulosonate 7-phosphate synthetase, EC 2.5.1.54
   Phosphoenolpyruvate + H2O + D-Erythrose 4-phosphate -> Phosphate + 2-Dehydro-3-deoxy-D-arabino-heptonate 7-phosphate  (cytosol)
   Genes: aroF or aroG or aroH

2. 3-dehydroquinate synthase, EC 4.2.3.4
   2-Dehydro-3-deoxy-D-arabino-heptonate 7-phosphate -> 3-Dehydroquinate + Phosphate  (cytosol)
   Genes: aroB

3. 3-dehydroquinate dehydratase, irreversible, EC 4.2.1.10
   3-Dehydroquinate -> 3-Dehydroshikimate + H2O  (cytosol)
   Genes: aroD

4. shikimate dehydrogenase, EC 1.1.1.25, 1.1.1.282
   3-Dehydroshikimate + Nicotinamide adenine dinucleotide phosphate - reduced + H+ <-> Nicotinamide adenine dinucleotide phosphate + Shikimate  (cytosol)
   Genes: aroE or ydiB

5. shikimate kinase, EC 2.7.1.71
   ATP + Shikimate -> H+ + ADP + Shikimate 5-phosphate  (cytosol)
   Genes: aroK or aroL

6. 3-phosphoshikimate 1-carboxyvinyltransferase, EC 2.5.1.19
   Phosphoenolpyruvate + Shikimate 5-phosphate <-> Phosphate + 5-O-(1-Carboxyvinyl)-3-phosphoshikimate  (cytosol)
   Genes: aroA

7. chorismate synthase, EC 4.2.3.5
   5-O-(1-Carboxyvinyl)-3-phosphoshikimate -> chorismate + Phosphate  (cytosol)
   Genes: aroC

8. anthranilate synthase, EC 4.1.3.27
   chorismate + L-Glutamine -> Anthranilate + L-Glutamate + H+ + Pyruvate  (cytosol)
   Genes: trpD and trpE

9. anthranilate phosphoribosyltransferase, EC 2.4.2.18
   Anthranilate + 5-Phospho-alpha-D-ribose 1-diphosphate -> Diphosphate + N-(5-Phospho-D-ribosyl)anthranilate  (cytosol)
   Genes: trpD

10. phosphoribosylanthranilate isomerase (irreversible), EC 5.3.1.24
   N-(5-Phospho-D-ribosyl)anthranilate -> 1-(2-Carboxyphenylamino)-1-deoxy-D-ribulose 5-phosphate  (cytosol)
   Genes: trpC

11. indole-3-glycerol-phosphate synthase, EC 4.1.1.48
   H+ + 1-(2-Carboxyphenylamino)-1-deoxy-D-ribulose 5-phosphate -> H2O + CO2 + C'-(3-Indolyl)-glycerol 3-phosphate  (cytosol)
   Genes: trpC

12. tryptophan synthase (indoleglycerol phosphate), EC 4.1.2.8, 4.2.1.20
   C'-(3-Indolyl)-glycerol 3-phosphate -> Glyceraldehyde 3-phosphate + Indole  (cytosol)
   Genes: trpA and trpB

13. tryptophan synthase (indole), EC 4.2.1.122, 4.2.1.20
   L-Serine + Indole -> H2O + L-Tryptophan  (cytosol)
   Genes: trpA and trpB

14. Tryptophanase (L-tryptophan), EC 4.1.99.1
   H2O + L-Tryptophan <-> Pyruvate + Ammonium + Indole  (cytosol)
   Genes: tnaA

15. tryptophan synthase (indoleglycerol phosphate), EC 4.2.1.20
   L-Serine + C'-(3-Indolyl)-glycerol 3-phosphate -> H2O + Glyceraldehyde 3-phosphate + L-Tryptophan  (cytosol)
   Genes: trpA and trpB

16. acetyl-CoA:anthranilate acetyltransferase
   Anthranilate + Acetyl-CoA -> Coenzyme A + N-Acetylanthranilate  (cytosol)
   Genes: nhoA

17. phenylalanine transaminase, EC 2.6.1.1, 2.6.1.5, 2.6.1.57
   2-Oxoglutarate + L-Phenylalanine <-> Phenylpyruvate + L-Glutamate  (cytosol)
   Genes: tyrB or aspC or ilvE

18. tyrosine transaminase, EC 2.6.1.1, 2.6.1.5, 2.6.1.57
   2-Oxoglutarate + L-Tyrosine <-> L-Glutamate + 3-(4-Hydroxyphenyl)pyruvate  (cytosol)
   Genes: tyrB or aspC or ilvE

19. chorismate mutase, EC 5.4.99.5
   chorismate -> Prephenate  (cytosol)
   Genes: pheA or tyrA

20. prephenate dehydratase, EC 4.2.1.51, 4.2.1.91
   H+ + Prephenate -> Phenylpyruvate + H2O + CO2  (cytosol)
   Genes: pheA

21. prephenate dehydrogenase, EC 1.3.1.12
   Prephenate + Nicotinamide adenine dinucleotide -> 3-(4-Hydroxyphenyl)pyruvate + Nicotinamide adenine dinucleotide - reduced + CO2  (cytosol)
   Genes: tyrA

22. phospho-L-tyrosine phosphatase (periplasmic)
   Phosphotyrosine + H2O -> Phosphate + L-Tyrosine  (periplasm)
   Genes: aphA

23. Quinate dehydrogenase (NADP)
   Quinate + Nicotinamide adenine dinucleotide phosphate -> 3-Dehydroquinate + Nicotinamide adenine dinucleotide phosphate - reduced + 2 H+  (cytosol)
   Genes: ydiB

24. Quinate dehydrogenase
   Quinate + Nicotinamide adenine dinucleotide -> 3-Dehydroquinate + Nicotinamide adenine dinucleotide - reduced + 2 H+  (cytosol)
   Genes: ydiB

Genes: trpA, trpB, aroE, ydiB, aroA, trpD, trpE, pheA, tyrA, aroC, trpC, tnaA, aroD, aroF, aroG, aroH, tyrB, aspC, ilvE, nhoA, aphA, aroK, aroL, aroB